AGORA2 Salmonella enterica subsp enterica serovar Montevideo str 29N: Vitamin B12 metabolism
Organism: Salmonella enterica subsp enterica serovar Montevideo str 29N
36 reactions and 30 genes.

1. Cobinamide adenyltransferase (CBIAT), EC 2.5.1.17
   ATP + Cobinamide + proton ⇌ Adenosyl cobinamide + triphosphate(5-)  (cytosol)
   Genes: SEEM29N_RS31610
   MetaNetX MNXR81868

2. Adenosyl cobinamide kinase (ADOCBIK), EC 2.7.1.156
   Adenosyl cobinamide + ATP → Adenosyl cobinamide phosphate + ADP + proton  (cytosol)
   Genes: SEEM29N_RS25080 or (WP_000951809.1 or SEEM29N_RS43460)
   MetaNetX MNXR81559

3. Adenosyl cobinamide phosphate guanyltransferase (ACBIPGT), EC 2.7.1.156
   Adenosyl cobinamide phosphate + GTP + proton → Adenosine-GDP-cobinamide + Diphosphate  (cytosol)
   Genes: 763920.3.386_35.peg
   MetaNetX MNXR356

4. Adenosylcobalamin 5-phosphate synthase (ADOCBLS), EC 3.1.3.73
   Adenosine-GDP-cobinamide + N1-(alpha-D-ribosyl)-5,6-dimethylbenzimidazole → Adenosylcobalamin + GMP + proton  (cytosol)
   Genes: 763920.3.387_37.peg
   MetaNetX MNXR81563

5. Adenosyl cobinamide kinase (GTP) (ADOCBIK2), EC 2.7.1.156
   Adenosyl cobinamide + GTP → Adenosyl cobinamide phosphate + GDP + proton  (cytosol)
   Genes: SEEM29N_RS25080 or (WP_000951809.1 or SEEM29N_RS43460)
   MetaNetX MNXR85460

6. NADH cobIIalamin oxidoreductase (CBL2D), EC 1.16.1.4
   2 Cob(I)alamin + proton + Nicotinamide adenine dinucleotide ⇌ 2 Cob(II)alamin + Nicotinamide adenine dinucleotide - reduced  (cytosol)
   Genes: SEEM29N_RS24905
   MetaNetX MNXR84736

7. precorrin-3B C17-methyltransferase (CPC3MT), EC 2.1.1.131
   S-Adenosyl-L-methionine + cobalt-precorrin 3 → S-Adenosyl-L-homocysteine + cobalt-precorrin 4  (cytosol)
   Genes: 763920.3.376_9.peg or 763920.3.377_9.peg
   MetaNetX MNXR68567

8. S adenosyl L methionine precorrin 1 C methyltransferase (P1CM)
   S-Adenosyl-L-methionine + Precorrin 1 ⇌ S-Adenosyl-L-homocysteine + dihydrosirohydrochlorin  (cytosol)
   Genes: SEEM29N_RS41235
   MetaNetX MNXR6043

9. S adenosyl L methionine uroporphyrinogen III C methyltransferase (UPP3MT3)
   S-Adenosyl-L-methionine + Uroporphyrinogen III ⇌ S-Adenosyl-L-homocysteine + proton + Precorrin 1  (cytosol)
   Genes: SEEM29N_RS41235
   MetaNetX MNXR5475

10. precorrin-2 C20-methyltransferase (PC20M), EC 2.1.1.130
   S-Adenosyl-L-methionine + dihydrosirohydrochlorin → S-Adenosyl-L-homocysteine + proton + Precorrin 3 A  (cytosol)
   Genes: 763920.3.380.peg
   MetaNetX MNXR4115

11. sirohydrochlorin dehydrogenase (NAD) (SHCHD2), EC 1.3.1.76, 2.1.1.107
   dihydrosirohydrochlorin + Nicotinamide adenine dinucleotide → proton + Nicotinamide adenine dinucleotide - reduced + sirohydrochlorin  (cytosol)
   Genes: 763920.3.3797_1_2.peg or 763920.3.3797_1_2.peg
   MetaNetX MNXR69898

12. sirohydrochlorin cobaltochelatase, irreversible (SHCHCC2), EC 4.99.1.3
   Co2+ + sirohydrochlorin → cobalt-precorrin 2 + proton  (cytosol)
   Genes: 763920.3.379_3.peg
   MetaNetX MNXR85382

13. sirohydrochlorin ferrochelatase (SHCHF), EC 2.1.1.107, 1.3.1.76, 4.99.1.4
   Fe2+ + sirohydrochlorin → 3 proton + Siroheme  (cytosol)
   Genes: SEEM29N_RS41235 or SEEM29N_RS25045
   MetaNetX MNXR69900

14. precorrin-4 C11-methyltransferase (CPC4MT), EC 2.1.1.133
   S-Adenosyl-L-methionine + cobalt-precorrin 4 → S-Adenosyl-L-homocysteine + cobalt-precorrin 5 + proton  (cytosol)
   MetaNetX MNXR68568

15. precorrin-5 C1-methyltransferase (CPC5MT), EC 2.1.1.-
   S-Adenosyl-L-methionine + cobalt-precorrin 5 + Water → Acetaldehyde + S-Adenosyl-L-homocysteine + cobalt-precorrin 6 + proton  (cytosol)
   MetaNetX MNXR68569

16. precorrin-6A reductase (CPC6R), EC 1.3.1.54
   cobalt-precorrin 6 + proton + Nicotinamide adenine dinucleotide phosphate - reduced → cobalt-dihydro-precorrin 6 + Nicotinamide adenine dinucleotide phosphate  (cytosol)
   Genes: 763920.3.378_15.peg
   MetaNetX MNXR82030

17. precorrin-6Y C5,15-methyltransferase (decarboxylating) (CPC6MT), EC 2.1.1.132
   2 S-Adenosyl-L-methionine + cobalt-dihydro-precorrin 6 → 2 S-Adenosyl-L-homocysteine + Carbon dioxide + cobalt-precorrin 8 + proton  (cytosol)
   Genes: 763920.3.373_21.peg
   MetaNetX MNXR71639

18. precorrin-8X methylmutase (CPC8MM), EC 5.4.1.2
   cobalt-precorrin 8 ⇌ Cobyrinate  (cytosol)
   Genes: 763920.3.371_24.peg
   MetaNetX MNXR82041

19. Cob(II)yrinate a,c-diamide synthase (glutamine-hydrolysing) (CYRDAS), EC 6.3.1.-
   2 ATP + Cobyrinate + 2 L-glutamine + Water → 2 ADP + Cob(II)yrinate a,c diamide + 2 L-glutamate + proton + Diphosphate  (cytosol)
   Genes: 763920.3.369_27.peg
   MetaNetX MNXR82083

20. cob(II)yrinic acid a,c-diamide reductase (CYRDAR), EC 1.16.8.1
   2 Cob(II)yrinate a,c diamide + Nicotinamide adenine dinucleotide - reduced → 2 Cob(I)yrinate a,c diamide + proton + Nicotinamide adenine dinucleotide  (cytosol)
   MetaNetX MNXR71302

21. cob(I)yrinic acid a,c-diamide adenosyltransferase (CYRDAAT), EC 2.5.1.17
   ATP + Cob(I)yrinate a,c diamide + proton → Adenosyl cobyrinate diamide + triphosphate(5-)  (cytosol)
   Genes: 763920.3.1773_29.peg or 763920.3.354_31.peg
   MetaNetX MNXR82082

22. adenosylcobyric acid synthase (glutamine-hydrolysing) (ADCYRS), EC 6.3.5.10
   Adenosyl cobyrinate diamide + 4 ATP + 4 L-glutamine + 4 Water → adenosyl-cobyric acid + 4 ADP + 4 L-glutamate + 4 proton + 4 hydrogenphosphate  (cytosol)
   Genes: 763920.3.385.peg
   MetaNetX MNXR81554

23. adenosylcobinamide-phosphate synthase (ADCPS1), EC 6.3.1.10
   adenosyl-cobyric acid + 1-Aminopropan-2-ol + ATP → Adenosyl cobinamide + ADP + proton + hydrogenphosphate  (cytosol)
   Genes: 763920.3.1389.peg
   MetaNetX MNXR81553

24. adenosylcobinamide-phosphate synthase (ADCPS2), EC 6.3.1.10
   adenosyl-cobyric acid + D-1-Aminopropan-2-ol O-phosphate + ATP → Adenosyl cobinamide phosphate + ADP + proton + hydrogenphosphate  (cytosol)
   Genes: 763920.3.370_33.peg
   MetaNetX MNXR469

25. Precorrin-5 C1-methyltransferase, step 2 (CPC5MT2)
   S-Adenosyl-L-methionine + Cobalt-precorrin-5b → S-Adenosyl-L-homocysteine + cobalt-precorrin 6  (cytosol)
   Genes: 763920.3.372_13.peg
   MetaNetX MNXR71638

26. Oxygen Independent coproporphyrinogen-III oxidase (CPPPGO2), EC 1.3.99.22
   2 S-Adenosyl-L-methionine + Coproporphyrinogen III → 2 Carbon dioxide + 2 5-Deoxyadenosine + 2 L-methionine + Protoporphyrinogen IX  (cytosol)
   Genes: SEEM29N_RS23270
   MetaNetX MNXR1273

27. protoporphyrinogen oxidase (anaerobic) (PPPGO3), EC 1.3.3.4
   3 Fumarate + Protoporphyrinogen IX → Protoporphyrin + 3 Succinate  (cytosol)
   Genes: SEEM29N_RS24450
   MetaNetX MNXR69778

28. L threonine kinase (LTHRK), EC 2.7.1.177
   ATP + L-threonine → ADP + proton + L-Threonine O-3-phosphate  (cytosol)
   MetaNetX MNXR27465

29. threonine-phosphate decarboxylase (THRPD), EC 4.1.1.81
   proton + L-Threonine O-3-phosphate → D-1-Aminopropan-2-ol O-phosphate + Carbon dioxide  (cytosol)
   Genes: 763920.3.3713.peg
   MetaNetX MNXR5061

30. precorrin-3B C17-methyltransferase (PC17M), EC 2.1.1.131
   S-Adenosyl-L-methionine + Precorrin 3B → S-Adenosyl-L-homocysteine + 3 proton + Precorrin 4  (cytosol)
   Genes: 763920.3.376_9.peg or 763920.3.377_9.peg
   MetaNetX MNXR4114

31. precorrin-4 C11-methyltransferase (PC11M), EC 2.1.1.133
   S-Adenosyl-L-methionine + Precorrin 4 → S-Adenosyl-L-homocysteine + proton + Precorrin 5  (cytosol)
   Genes: 763920.3.375.peg
   MetaNetX MNXR4113

32. precorrin-6A reductase (PC6AR), EC 1.3.1.54
   proton + Nicotinamide adenine dinucleotide phosphate - reduced + Precorrin 6A → Nicotinamide adenine dinucleotide phosphate + Precorrin 6B  (cytosol)
   Genes: 763920.3.378_15.peg
   MetaNetX MNXR83575

33. precorrin-6Y C5,15-methyltransferase (decarboxylating) (PC6YM), EC 2.1.1.132
   2 S-Adenosyl-L-methionine + Precorrin 6B → 2 S-Adenosyl-L-homocysteine + Carbon dioxide + 2 proton + Precorrin 8  (cytosol)
   Genes: 763920.3.374_17.peg
   MetaNetX MNXR82040

34. precorrin-8X methylmutase (PC8XM), EC 5.4.1.2
   proton + Precorrin 8 → Hydrogenobyrinate  (cytosol)
   Genes: 763920.3.371_24.peg
   MetaNetX MNXR83577

35. Hydrogenobyrinate  <=> Hydrogenobyrinate a,c diamide (R05224), EC 6.3.5.9, 6.3.5.11
   2 ATP + 2 L-glutamine + Water + Hydrogenobyrinate → 2 ADP + 2 L-glutamate + proton + Hydrogenobyrinate a,c diamide + Diphosphate  (cytosol)
   Genes: 763920.3.369_27.peg
   MetaNetX MNXR69835

36. alpha-ribazole 5-phosphate phosphatase (RZ5PP), EC 3.1.3.-
   N1-(5-Phospho-alpha-D-ribosyl)-5,6-dimethylbenzimidazole + Water → hydrogenphosphate + N1-(alpha-D-ribosyl)-5,6-dimethylbenzimidazole  (cytosol)
   Genes: SEEM29N_RS40805
   MetaNetX MNXR4671